NAD metabolism in Citrobacter nov ERR2221352
Subsystem of AGORA2 Citrobacter nov ERR2221352, a genome-scale metabolic model of Citrobacter nov ERR2221352, version 2.01. It holds 19 reactions and 19 genes.

reaction | equation | compartment | EC | gene rule | PMID
L-aspartate oxidase | L-aspartate + Water + O2 -> Hydrogen peroxide + Ammonium + Oxaloacetate | cytosol | 1.4.3.16 | ERR2221352.contigs.RAST.CDS.633 | -
L-aspartate oxidase | L-aspartate + Fumarate -> proton + Iminoaspartate + Succinate | cytosol | 1.4.3.16 | - | -
quinolinate synthase | Dihydroxyacetone phosphate + Iminoaspartate -> 2 Water + hydrogenphosphate + quinolinate(2-) | cytosol | 4.1.99.- | ERR2221352.contigs.RAST.CDS.1832 | -
Nicotinate-Nucleotide Diphosphorylase (Carboxylating) | 2 proton + 5-Phospho-alpha-D-ribose 1-diphosphate + quinolinate(2-) -> Carbon dioxide + Nicotinate D-ribonucleotide + Diphosphate | cytosol | 2.4.2.19 | ERR2221352.contigs.RAST.CDS.2412 | -
Nicotinate-Nucleotide Adenylyltransferase | ATP + proton + Nicotinate D-ribonucleotide -> Deamino-NAD+ + Diphosphate | cytosol | 2.7.7.1, 2.7.7.18 | ERR2221352.contigs.RAST.CDS.1927 | -
NAD synthase (nh3) | ATP + Deamino-NAD+ + Ammonium -> AMP + proton + Nicotinamide adenine dinucleotide + Diphosphate | cytosol | 6.3.1.5, 6.3.5.1 | ERR2221352.contigs.RAST.CDS.3006 | -
Nicotinate-nucleotide dimethylbenzimidazole phosphoribosyltransferase | 5,6-Dimethylbenzimidazole + Nicotinate D-ribonucleotide -> N1-(5-Phospho-alpha-D-ribosyl)-5,6-dimethylbenzimidazole + proton + Nicotinate | cytosol | 2.4.2.21 | ERR2221352.contigs.RAST.CDS.4028 | -
NAPRTase | proton + Nicotinate + 5-Phospho-alpha-D-ribose 1-diphosphate -> Nicotinate D-ribonucleotide + Diphosphate | cytosol | 2.4.2.11 | ERR2221352.contigs.RAST.CDS.1664 | -
Nicotinate D-Ribonucleotide Phosphohydrolase | Water + Nicotinate D-ribonucleotide -> Nicotinate D-ribonucleoside + hydrogenphosphate | cytosol | 3.1.3.-, 3.1.3.5 | ERR2221352.contigs.RAST.CDS.1556 or ERR2221352.contigs.RAST.CDS.2102 | -
nucleotide phosphatase | proton + Nicotinate + alpha-D-Ribose 1-phosphate <-> Nicotinate D-ribonucleoside + hydrogenphosphate | cytosol | 2.4.2.1 | ERR2221352.contigs.RAST.CDS.1621 or ERR2221352.contigs.RAST.CDS.2543 | -
L-aspartate oxidase | L-aspartate + O2 -> Hydrogen peroxide + proton + Iminoaspartate | cytosol | 1.4.3.16 | ERR2221352.contigs.RAST.CDS.633 | -
NAD Kinase | ATP + Nicotinamide adenine dinucleotide -> ADP + proton + Nicotinamide adenine dinucleotide phosphate | cytosol | 2.7.1.23 | ERR2221352.contigs.RAST.CDS.371 | -
NAD kinase (dTTP) | dTTP + Nicotinamide adenine dinucleotide -> dTDP + proton + Nicotinamide adenine dinucleotide phosphate | cytosol | 2.7.1.23 | ERR2221352.contigs.RAST.CDS.371 | -
NAD(P) transhydrogenase (B-specific) | Nicotinamide adenine dinucleotide + Nicotinamide adenine dinucleotide phosphate - reduced <-> Nicotinamide adenine dinucleotide - reduced + Nicotinamide adenine dinucleotide phosphate | cytosol | 1.6.1.1 | ERR2221352.contigs.RAST.CDS.1572 or ERR2221352.contigs.RAST.CDS.3208 or ERR2221352.contigs.RAST.CDS.3209 | -
nicotinamide-nucleotide adenylyltransferase | ATP + proton + NMN -> Nicotinamide adenine dinucleotide + Diphosphate | cytosol | 2.7.7.1, 2.7.7.18 | ERR2221352.contigs.RAST.CDS.2538 | -
NMN phosphatase | ADP + proton + NMN -> ATP + N-Ribosylnicotinamide | cytosol | 3.1.3.2 | ERR2221352.contigs.RAST.CDS.2538 | -
Purine-Nucleoside Phosphorylase | hydrogenphosphate + N-Ribosylnicotinamide <-> proton + Nicotinamide + alpha-D-Ribose 1-phosphate | cytosol | 2.4.2.-, 2.4.2.1 | ERR2221352.contigs.RAST.CDS.1621 or ERR2221352.contigs.RAST.CDS.2543 | -
Nicotinamide Ribotide (NMN) Synthetase | proton + Nicotinamide + 5-Phospho-alpha-D-ribose 1-diphosphate -> NMN + Diphosphate | cytosol | 2.4.2.12 | ERR2221352.contigs.RAST.CDS.195 | -
nicotinamidase | Water + Nicotinamide -> Nicotinate + Ammonium | cytosol | 3.5.1.19 | ERR2221352.contigs.RAST.CDS.2979 or ERR2221352.contigs.RAST.CDS.2886 | -

Genes: ERR2221352.contigs.RAST.CDS.633, ERR2221352.contigs.RAST.CDS.371, ERR2221352.contigs.RAST.CDS.3006, ERR2221352.contigs.RAST.CDS.1664, ERR2221352.contigs.RAST.CDS.2538, ERR2221352.contigs.RAST.CDS.195, ERR2221352.contigs.RAST.CDS.2979, ERR2221352.contigs.RAST.CDS.2886, ERR2221352.contigs.RAST.CDS.1927, ERR2221352.contigs.RAST.CDS.4028, ERR2221352.contigs.RAST.CDS.2412, ERR2221352.contigs.RAST.CDS.1621, ERR2221352.contigs.RAST.CDS.2543, ERR2221352.contigs.RAST.CDS.1556, ERR2221352.contigs.RAST.CDS.2102, ERR2221352.contigs.RAST.CDS.1832, ERR2221352.contigs.RAST.CDS.1572, ERR2221352.contigs.RAST.CDS.3208, ERR2221352.contigs.RAST.CDS.3209